One subsystem of Caulobacter crescentus CB15 SEED model (ModelSEED/ProjectNotebooks), a genome-scale metabolic model of Caulobacter vibrioides CB15: 5 reactions and 4 genes.

- ATP + Sulfate + H+ <=> PPi + APS in the cytosol. ATP:sulfate adenylyltransferase (EC 2.7.7.4), encoded by peg.1473 and peg.1474.
- ATP + APS <=> ADP + 3-phosphoadenylylsulfate in the cytosol. ATP:adenylylsulfate 3'-phosphotransferase (EC 2.7.1.25), encoded by peg.1473.
- 3-phosphoadenylylsulfate + trdrd => Adenosine 3-5-bisphosphate + Sulfite + trdox in the cytosol. adenosine 3',5'-bisphosphate,sulfite:oxidized-thioredoxin oxidoreductase (EC 1.8.4.8), encoded by peg.1117.
- 3 NADPH + 4 H+ + Sulfite => 3 H2O + 3 NADP + H2S in the cytosol. hydrogen-sulfide:NADP+ oxidoreductase (EC 1.8.1.2), encoded by peg.1115.
- APS + trdrd => AMP + Sulfite + trdox in the cytosol. APSPTi (EC 1.8.4.10), encoded by peg.1117.

Genes: peg.1117, peg.1473, peg.1115, peg.1474

Subsystem: Inorganic Sulfur Assimilation